P3_C3 (Mvgnu/glyclact): Fructose and mannose metabolism
Organism: an organism or community that the file does not name
3 reactions and 2 genes.
The model file names no subsystems; reactions are grouped by the subsystem or pathway that their identifiers have in BiGG, VMH, KEGG or MetaCyc, so a group may be only a fragment of its pathway.

1. A6PAG
   ATP + D-Galactose => ADP + D-Galactose 6-phosphate + H+  (cytosol)
   Genes: POJMIMBI_02182

2. A6PAG2
   ATP + Beta D-Galactose => ADP + D-Galactose 6-phosphate + H+  (cytosol)
   Genes: POJMIMBI_02182

3. D sorbitol dehydrogenase  D fructose producing, EC 1.1.1.14, 1.1.1.15
   NAD+ + D-Sorbitol => D-Fructose + H+ + NADH  (cytosol)
   Genes: POJMIMBI_01038